Aminosugar metabolism in an organism or community that the file does not name
Subsystem of Leaf359 (apachecolab/GEM-Generation-Pipeline), a genome-scale metabolic model of an organism or community that the file does not name. It holds 10 reactions and 5 genes.

- N-Acetyl-D-glucosamine + ATP => N-Acetyl-D-glucosamine 6-phosphate + ADP + H+ in the cytosol. N-acetylglucosamine kinase (EC 2.7.1.59), no gene assigned.
- N-Acetyl-D-glucosamine 6-phosphate <=> N-Acetyl-D-glucosamine 1-phosphate in the cytosol. Phosphoacetylglucosamine mutase (EC 5.4.2.3), no gene assigned.
- N-Acetyl-D-glucosamine 1-phosphate + H+ + UTP => Diphosphate + UDP-N-acetyl-D-glucosamine in the cytosol. UDP-N-acetylglucosamine diphosphorylase (EC 2.7.7.23), encoded by WP_056068497.1.
- H_2O + UDP-N-acetyl-D-glucosamine <=> N-Acetyl-D-mannosamine + H+ + UDP in the cytosol. UDP-N-acetyl-D-glucosamine 2-epimerase (Hydrolysis) (EC 3.2.1.183, 5.1.3.14, 5.1.3.7), encoded by WP_056068665.1 or WP_056068711.1.
- N-Acetyl-D-mannosamine + ATP => N-Acetyl-D-mannosamine 6-phosphate + ADP + H+ in the cytosol. N-acetyl-D-mannosamine kinase (EC 2.7.1.60), encoded by WP_056068665.1.
- N-Acetyl-D-mannosamine 6-phosphate <=> N-Acetyl-D-glucosamine 6-phosphate in the cytosol. N-acetylmannosamine 6-phosphate epimerase (EC 5.1.3.9), no gene assigned.
- Phosphoenolpyruvate + UDP-N-acetyl-D-glucosamine => Phosphate + UDP-N-acetyl-3-O-(1-carboxyvinyl)-D-glucosamine in the cytosol. UDP-N-acetylglucosamine 1-carboxyvinyltransferase (EC 2.5.1.7), encoded by WP_056069507.1.
- Phosphoenolpyruvate + UDP-N-acetyl-D-glucosamine => Phosphate + UDP-N-acetyl-3-O-(1-carboxyvinyl)-D-glucosamine in the cytosol. UDP-N-acetylglucosamine 1-carboxyvinyltransferase, encoded by WP_056069507.1.
- N-Acetyl-D-glucosamine 1-phosphate + H+ + UTP <=> Diphosphate + UDP-N-acetyl-D-galactosamine in the cytosol. UDP N acetylglucosamine diphosphorylase (EC 2.7.7.23), no gene assigned.
- D-Fructose 6-phosphate + L-Glutamine => D-Glucosamine 6-phosphate + L-Glutamate in the cytosol. Glutamine-fructose-6-phosphate transaminase (EC 2.6.1.16), encoded by WP_056071607.1.

Genes: WP_056068665.1, WP_056071607.1, WP_056068711.1, WP_056069507.1, WP_056068497.1